Phosphonate and phosphinate metabolism in Lactiplantibacillus fabifermentans DSM 21115
Subsystem of Lactobacillus fabifermentans DSM 21115 (Tjmoutinho/Lactobacillus), a genome-scale metabolic model of Lactiplantibacillus fabifermentans DSM 21115. It holds 3 reactions and 5 genes.
The model file names no subsystems; reactions are grouped by the subsystem or pathway that their identifiers have in BiGG, VMH, KEGG or MetaCyc, so a group may be only a fragment of its pathway.

- CTP + Ciliatine <-> PPi + H+ + CMPciliatine in the cytosol. CTP:ethanolamine-phosphate cytidylyltransferase (EC 2.7.7.14), encoded by 1578_._21_._peg_._2756.
- Pyruvate + Ciliatine <-> L-Alanine + Phosphonoacetaldehyde in the cytosol. (2-Aminoethyl)phosphonate:pyruvate aminotransferase (EC 2.6.1.37), encoded by 1578_._21_._peg_._1044 or 1578_._21_._peg_._1919.
- H2O + Phosphonoacetaldehyde -> Phosphate + H+ + Acetaldehyde in the cytosol. 2-Phosphonoacetaldehyde phosphonohydrolase (EC 3.11.1.1), encoded by 1578_._21_._peg_._1043 or 1578_._21_._peg_._1920.